Pathway: Efferocytosis - Stenotrophomonas maltophilia D457
KEGG pathway smz04148
Organism: Stenotrophomonas maltophilia D457 (Prokaryotes > Bacteria > other Gammaproteobacteria > Stenotrophomonas)
Genes are placed on KEGG's reference pathway by orthology. The organism may not use every step.
Class: Cellular Processes > Transport and catabolism

Genes:
- arcA (SMD_0276): Arginase [K01476; EC 3.5.3.1]
- petA (SMD_1430): Ubiquinol-cytochrome C reductase iron-sulfur subunit [K00411; EC 7.1.1.8]
